A KEGG organism pathway
Organism: Paraurantiacibacter namhicola (Prokaryotes > Bacteria > Alphaproteobacteria > Paraurantiacibacter) (part 1 of 3)
Genes are placed on KEGG's reference pathway by orthology. The organism may not use every step.

[Reaction sequence 1]
Step 1: Pyruvate <=> (S)-2-Acetolactate. (S)-2-Acetolactate + CO2 <=> 2 Pyruvate (R00226, EC 2.2.1.6). Catalysed by acetolactate synthase I/II/III large subunit: ilvB (A6F65_01596), ilvG (A6F65_01949); acetolactate synthase I/III small subunit: ilvH (A6F65_01595).
Step 2: (S)-2-Acetolactate <=> 3-Hydroxy-3-methyl-2-oxobutanoic acid (R05071, EC 1.1.1.86). Catalysed by ketol-acid reductoisomerase: ilvC (A6F65_01593).
Step 3: 3-Hydroxy-3-methyl-2-oxobutanoic acid <=> (R)-2,3-Dihydroxy-3-methylbutanoate. (R)-2,3-Dihydroxy-3-methylbutanoate + NADP+ <=> 3-Hydroxy-3-methyl-2-oxobutanoic acid + NADPH + H+ (R04440, EC 1.1.1.86). Catalysed by ketol-acid reductoisomerase: ilvC.
- Alternative to steps 2-3: (S)-2-Acetolactate => (R)-2,3-Dihydroxy-3-methylbutanoate. (R)-2,3-Dihydroxy-3-methylbutanoate + NADP+ <=> (S)-2-Acetolactate + NADPH + H+ (R04439, EC 1.1.1.86). Catalysed by ketol-acid reductoisomerase: ilvC.
Step 4: (R)-2,3-Dihydroxy-3-methylbutanoate <=> 3-Methyl-2-oxobutanoic acid. (R)-2,3-Dihydroxy-3-methylbutanoate <=> 3-Methyl-2-oxobutanoic acid + H2O (R04441, EC 4.2.1.9). Catalysed by dihydroxy-acid dehydratase: ilvD (A6F65_01854).
Step 5: 3-Methyl-2-oxobutanoic acid <=> L-Valine. L-Valine + 2-Oxoglutarate <=> 3-Methyl-2-oxobutanoic acid + L-Glutamate (R01214, EC 2.6.1.42). Catalysed by branched-chain amino acid aminotransferase: ilvE (A6F65_01278).
Step 6: New starting compound: 2-Oxobutanoate <=> (S)-2-Aceto-2-hydroxybutanoate. Pyruvate + 2-Oxobutanoate <=> (S)-2-Aceto-2-hydroxybutanoate + CO2 (R08648, EC 2.2.1.6). Catalysed by acetolactate synthase I/II/III large subunit: ilvB, ilvG; acetolactate synthase I/III small subunit: ilvH.
Step 7: (S)-2-Aceto-2-hydroxybutanoate <=> (R)-3-Hydroxy-3-methyl-2-oxopentanoate (R05069, EC 1.1.1.86). Catalysed by ketol-acid reductoisomerase: ilvC.
Step 8: (R)-3-Hydroxy-3-methyl-2-oxopentanoate <=> (R)-2,3-Dihydroxy-3-methylpentanoate. (R)-2,3-Dihydroxy-3-methylpentanoate + NADP+ <=> (R)-3-Hydroxy-3-methyl-2-oxopentanoate + NADPH + H+ (R05068, EC 1.1.1.86). Catalysed by ketol-acid reductoisomerase: ilvC.
Step 9: (R)-2,3-Dihydroxy-3-methylpentanoate <=> (S)-3-Methyl-2-oxopentanoic acid. (R)-2,3-Dihydroxy-3-methylpentanoate <=> (S)-3-Methyl-2-oxopentanoic acid + H2O (R05070, EC 4.2.1.9). Catalysed by dihydroxy-acid dehydratase: ilvD.
Step 10: (S)-3-Methyl-2-oxopentanoic acid <=> L-Isoleucine. L-Isoleucine + 2-Oxoglutarate <=> (S)-3-Methyl-2-oxopentanoic acid + L-Glutamate (R02199, EC 2.6.1.42). Catalysed by branched-chain amino acid aminotransferase: ilvE.

[Reaction sequence 2]
Step 1: 5-Phospho-alpha-D-ribose 1-diphosphate <=> 1-(5-Phospho-D-ribosyl)-ATP. 1-(5-Phospho-D-ribosyl)-ATP + Diphosphate <=> ATP + 5-Phospho-alpha-D-ribose 1-diphosphate (R01071, EC 2.4.2.17). Catalysed by ATP phosphoribosyltransferase: hisG (A6F65_01147); ATP phosphoribosyltransferase regulatory subunit: hisZ (A6F65_01076).
Step 2: 1-(5-Phospho-D-ribosyl)-ATP <=> Phosphoribosyl-AMP. 1-(5-Phospho-D-ribosyl)-ATP + H2O <=> Phosphoribosyl-AMP + Diphosphate (R04035, EC 3.6.1.31). Catalysed by phosphoribosyl-ATP pyrophosphohydrolase: hisE (A6F65_00987).
Step 3: Phosphoribosyl-AMP <=> 5-(5-Phospho-D-ribosylaminoformimino)-1-(5-phosphoribosyl)-imidazole-4-carboxamide. Phosphoribosyl-AMP + H2O <=> 5-(5-Phospho-D-ribosylaminoformimino)-1-(5-phosphoribosyl)-imidazole-4-carboxamide (R04037, EC 3.5.4.19). Catalysed by phosphoribosyl-AMP cyclohydrolase: A6F65_01721.
Step 4: 5-(5-Phospho-D-ribosylaminoformimino)-1-(5-phosphoribosyl)-imidazole-4-carboxamide <=> N-(5'-Phospho-D-1'-ribulosylformimino)-5-amino-1-(5''-phospho-D-ribosyl)-4-imidazolecarboxamide (R04640, EC 5.3.1.16). Catalysed by phosphoribosylformimino-5-aminoimidazole carboxamide ribotide isomerase: hisA (A6F65_00984).
Step 5: N-(5'-Phospho-D-1'-ribulosylformimino)-5-amino-1-(5''-phospho-D-ribosyl)-4-imidazolecarboxamide <=> D-erythro-1-(Imidazol-4-yl)glycerol 3-phosphate. N-(5'-Phospho-D-1'-ribulosylformimino)-5-amino-1-(5''-phospho-D-ribosyl)-4-imidazolecarboxamide + L-Glutamine <=> D-erythro-1-(Imidazol-4-yl)glycerol 3-phosphate + 1-(5'-Phosphoribosyl)-5-amino-4-imidazolecarboxamide + L-Glutamate (R04558, EC 4.3.2.10). Catalysed by imidazole glycerol-phosphate synthase subunit HisF: hisF (A6F65_00985); imidazole glycerol-phosphate synthase subunit HisH: hisH1 (A6F65_00983).
Step 6: D-erythro-1-(Imidazol-4-yl)glycerol 3-phosphate <=> 3-(Imidazol-4-yl)-2-oxopropyl phosphate. D-erythro-1-(Imidazol-4-yl)glycerol 3-phosphate <=> 3-(Imidazol-4-yl)-2-oxopropyl phosphate + H2O (R03457, EC 4.2.1.19). Catalysed by imidazoleglycerol-phosphate dehydratase: hisB (A6F65_00982).
Step 7: 3-(Imidazol-4-yl)-2-oxopropyl phosphate <=> L-Histidinol phosphate. L-Histidinol phosphate + 2-Oxoglutarate <=> 3-(Imidazol-4-yl)-2-oxopropyl phosphate + L-Glutamate (R03243, EC 2.6.1.9). Catalysed by histidinol-phosphate aminotransferase: hisC2 (A6F65_00752).
Step 8: L-Histidinol phosphate <=> L-Histidinol. L-Histidinol phosphate + H2O <=> L-Histidinol + Orthophosphate (R03013, EC 3.1.3.15). Catalysed by histidinol-phosphatase: hisN (A6F65_00299).
Step 9: L-Histidinol <=> L-Histidinal. L-Histidinol + NAD+ <=> L-Histidinal + NADH + H+ (R03012, EC 1.1.1.23). Catalysed by histidinol dehydrogenase: hisD (A6F65_01146).
Step 10: L-Histidinal <=> L-Histidine. L-Histidinal + H2O + NAD+ <=> L-Histidine + NADH + H+ (R01163, EC 1.1.1.23). Catalysed by histidinol dehydrogenase: hisD.

[Reaction sequence 3]
Step 1: Phosphoenolpyruvate + D-Erythrose 4-phosphate <=> 2-Dehydro-3-deoxy-D-arabino-heptonate 7-phosphate. Phosphoenolpyruvate + D-Erythrose 4-phosphate + H2O <=> 2-Dehydro-3-deoxy-D-arabino-heptonate 7-phosphate + Orthophosphate (R01826, EC 2.5.1.54). Catalysed by 3-deoxy-7-phosphoheptulonate synthase: aroH (A6F65_01266).
Step 2: 2-Dehydro-3-deoxy-D-arabino-heptonate 7-phosphate <=> 3-Dehydroquinate. 2-Dehydro-3-deoxy-D-arabino-heptonate 7-phosphate <=> 3-Dehydroquinate + Orthophosphate (R03083, EC 4.2.3.4). Catalysed by 3-dehydroquinate synthase: aroB (A6F65_01907).
Step 3: 3-Dehydroquinate <=> 3-Dehydroshikimate. 3-Dehydroquinate <=> 3-Dehydroshikimate + H2O (R03084, EC 4.2.1.10). Catalysed by 3-dehydroquinate dehydratase II: yqhS (A6F65_02009).
Step 4: 3-Dehydroshikimate <=> Shikimate. Shikimate + NADP+ <=> 3-Dehydroshikimate + NADPH + H+ (R02413, EC 1.1.1.25). Catalysed by shikimate dehydrogenase: aroE (A6F65_00433).
Step 5: Shikimate <=> Shikimate 3-phosphate. ATP + Shikimate <=> ADP + Shikimate 3-phosphate (R02412, EC 2.7.1.71). Catalysed by shikimate kinase: aroK (A6F65_01906).
Step 6: Shikimate 3-phosphate <=> 5-O-(1-Carboxyvinyl)-3-phosphoshikimate. Phosphoenolpyruvate + Shikimate 3-phosphate <=> Orthophosphate + 5-O-(1-Carboxyvinyl)-3-phosphoshikimate (R03460, EC 2.5.1.19). Catalysed by 3-phosphoshikimate 1-carboxyvinyltransferase: aroA (A6F65_01450).
Step 7: 5-O-(1-Carboxyvinyl)-3-phosphoshikimate <=> Chorismate. 5-O-(1-Carboxyvinyl)-3-phosphoshikimate <=> Chorismate + Orthophosphate (R01714, EC 4.2.3.5). Catalysed by chorismate synthase: aroC (A6F65_02542).

[Reaction sequence 4]
Step 1: Chorismate <=> Anthranilate. Chorismate + Ammonia <=> Anthranilate + Pyruvate + H2O (R00985, EC 4.1.3.27). Catalysed by anthranilate synthase component I: trpE (A6F65_01769); anthranilate synthase component II: trpG (A6F65_01773). Alternatively: Chorismate + L-Glutamine <=> Anthranilate + Pyruvate + L-Glutamate (R00986, EC 4.1.3.27). Catalysed by anthranilate synthase component I: trpE; anthranilate synthase component II: trpG.
Step 2: Anthranilate <=> N-(5-Phospho-D-ribosyl)anthranilate. N-(5-Phospho-D-ribosyl)anthranilate + Diphosphate <=> Anthranilate + 5-Phospho-alpha-D-ribose 1-diphosphate (R01073, EC 2.4.2.18). Catalysed by anthranilate phosphoribosyltransferase: trpD (A6F65_01774).
Step 3: N-(5-Phospho-D-ribosyl)anthranilate <=> 1-(2-Carboxyphenylamino)-1-deoxy-D-ribulose 5-phosphate (R03509, EC 5.3.1.24). Catalysed by phosphoribosylanthranilate isomerase: trpF (A6F65_01430).
Step 4: 1-(2-Carboxyphenylamino)-1-deoxy-D-ribulose 5-phosphate <=> Indoleglycerol phosphate. 1-(2-Carboxyphenylamino)-1-deoxy-D-ribulose 5-phosphate <=> Indoleglycerol phosphate + CO2 + H2O (R03508, EC 4.1.1.48). Catalysed by indole-3-glycerol phosphate synthase: trpC (A6F65_01775).
Step 5: Indoleglycerol phosphate <=> L-Tryptophan. L-Serine + Indoleglycerol phosphate <=> L-Tryptophan + D-Glyceraldehyde 3-phosphate + H2O (R02722, EC 4.2.1.20). Catalysed by tryptophan synthase alpha chain: trpA (A6F65_01427); tryptophan synthase beta chain: trpB (A6F65_01429).

[Reaction sequence 5]
Step 1: Acetyl-CoA + Oxaloacetate <=> Citrate. Citrate + CoA <=> Acetyl-CoA + H2O + Oxaloacetate (R00351, EC 2.3.3.1). Catalysed by citrate synthase: gltA_2 (A6F65_01782).
Step 2: Citrate <=> cis-Aconitate. Citrate <=> cis-Aconitate + H2O (R01325, EC 4.2.1.3). Catalysed by aconitate hydratase: acnA (A6F65_02536).
Step 3: cis-Aconitate <=> Isocitrate. Isocitrate <=> cis-Aconitate + H2O (R01900, EC 4.2.1.3). Catalysed by aconitate hydratase: acnA.
Step 4: Isocitrate <=> Glyoxylate. Isocitrate <=> Succinate + Glyoxylate (R00479, EC 4.1.3.1). Catalysed by isocitrate/methylisocitrate lyase: A6F65_00322.
Step 5: Acetyl-CoA + Glyoxylate <=> (S)-Malate. (S)-Malate + CoA <=> Acetyl-CoA + H2O + Glyoxylate (R00472, EC 2.3.3.9). Catalysed by malate synthase: glcB (A6F65_00320).
Step 6: (S)-Malate <=> Oxaloacetate. (S)-Malate + NAD+ <=> Oxaloacetate + NADH + H+ (R00342, EC 1.1.1.37). Catalysed by malate dehydrogenase: mdh (A6F65_01349).

[Reaction sequence 6]
Step 1: L-Aspartate <=> 4-Phospho-L-aspartate. ATP + L-Aspartate <=> ADP + 4-Phospho-L-aspartate (R00480, EC 2.7.2.4). Catalysed by aspartate kinase: ask (A6F65_00166).
Step 2: 4-Phospho-L-aspartate <=> L-Aspartate 4-semialdehyde. L-Aspartate 4-semialdehyde + Orthophosphate + NADP+ <=> 4-Phospho-L-aspartate + NADPH + H+ (R02291, EC 1.2.1.11). Catalysed by aspartate-semialdehyde dehydrogenase: asd2 (A6F65_01464).
Step 3: L-Aspartate 4-semialdehyde <=> L-Homoserine. L-Homoserine + NAD+ <=> L-Aspartate 4-semialdehyde + NADH + H+ (R01773, EC 1.1.1.3). Catalysed by homoserine dehydrogenase: hom (A6F65_00303). Alternatively: L-Homoserine + NADP+ <=> L-Aspartate 4-semialdehyde + NADPH + H+ (R01775, EC 1.1.1.3). Catalysed by homoserine dehydrogenase: hom.
Step 4: L-Homoserine <=> O-Phospho-L-homoserine. ATP + L-Homoserine <=> ADP + O-Phospho-L-homoserine (R01771, EC 2.7.1.39). Catalysed by homoserine kinase type II: thrB (A6F65_02309).
Step 5: O-Phospho-L-homoserine <=> L-Threonine. O-Phospho-L-homoserine + H2O <=> L-Threonine + Orthophosphate (R01466, EC 4.2.3.1). Catalysed by threonine synthase: thrC (A6F65_01109).

[Reaction sequence 7 (genes listed for only part of it)]
Step 1: Geranylgeranyl diphosphate <=> Prephytoene diphosphate. 2 Geranylgeranyl diphosphate <=> Diphosphate + Prephytoene diphosphate (R02065, EC 2.5.1.32). Catalysed by 15-cis-phytoene synthase: crtB (A6F65_00929).
Step 2: Prephytoene diphosphate <=> 15-cis-Phytoene. Prephytoene diphosphate <=> Diphosphate + 15-cis-Phytoene (R04218, EC 2.5.1.32). Catalysed by 15-cis-phytoene synthase: crtB.
Step 3: 15-cis-Phytoene <=> 15,9'-dicis-Phytofluene. Reaction R09653. No gene is listed for this step.
Step 4: 15,9'-dicis-Phytofluene <=> 9,15,9'-tricis-zeta-Carotene. Reaction R09654. No gene is listed for this step.
Step 5: 9,15,9'-tricis-zeta-Carotene <=> 9,9'-dicis-zeta-Carotene. Reaction R09655. No gene is listed for this step.
Step 6: 9,9'-dicis-zeta-Carotene <=> 7,9,9'-tricis-Neurosporene. Reaction R09656. No gene is listed for this step.
Step 7: 7,9,9'-tricis-Neurosporene <=> 7,9,7',9'-tetracis-Lycopene. Reaction R09658. No gene is listed for this step.
Step 8: 7,9,7',9'-tetracis-Lycopene <=> Lycopene. Reaction R07512. No gene is listed for this step.
Step 9: From the product of step 2: 15-cis-Phytoene <=> all-trans-Phytofluene. 15-cis-Phytoene + Acceptor <=> all-trans-Phytofluene + Reduced acceptor (R09692, EC 1.3.99.28, 1.3.99.29, 1.3.99.31). Catalysed by phytoene desaturase: crtI (A6F65_00931).
Step 10: all-trans-Phytofluene <=> all-trans-zeta-Carotene. all-trans-Phytofluene + Acceptor <=> all-trans-zeta-Carotene + Reduced acceptor (R04787, EC 1.3.99.28, 1.3.99.29, 1.3.99.31). Catalysed by phytoene desaturase: crtI.
Step 11: all-trans-zeta-Carotene <=> all-trans-Neurosporene. all-trans-zeta-Carotene + Reduced acceptor + Oxygen <=> all-trans-Neurosporene + 2 H2O + Acceptor (R04798, EC 1.3.99.26, 1.3.99.28, 1.3.99.31). Catalysed by phytoene desaturase: crtI.
Step 12: all-trans-Neurosporene <=> Lycopene. all-trans-Neurosporene + Reduced acceptor + Oxygen <=> Lycopene + Acceptor + 2 H2O (R04800, EC 1.3.99.26, 1.3.99.31). Catalysed by phytoene desaturase: crtI.

[Reaction sequence 8]
Step 1: 3-Methyl-2-oxobutanoic acid + Acetyl-CoA <=> alpha-Isopropylmalate. alpha-Isopropylmalate + CoA <=> Acetyl-CoA + 3-Methyl-2-oxobutanoic acid + H2O (R01213, EC 2.3.3.13). Catalysed by 2-isopropylmalate synthase: leuA (A6F65_01590).
Step 2: alpha-Isopropylmalate <=> (2R,3S)-3-Isopropylmalate. alpha-Isopropylmalate <=> 2-Isopropylmaleate + H2O (R03968, EC 4.2.1.33). Catalysed by 3-isopropylmalate/(R)-2-methylmalate dehydratase large subunit: leuC_1 (A6F65_00062), leuC_2 (A6F65_02218); 3-isopropylmalate/(R)-2-methylmalate dehydratase small subunit: leuD_1 (A6F65_00063), leuD_2 (A6F65_02216). Then: (2R,3S)-3-Isopropylmalate <=> 2-Isopropylmaleate + H2O (R04001, EC 4.2.1.33). Catalysed by 3-isopropylmalate/(R)-2-methylmalate dehydratase large subunit: leuC_1, leuC_2; 3-isopropylmalate/(R)-2-methylmalate dehydratase small subunit: leuD_1, leuD_2.
Step 3: (2R,3S)-3-Isopropylmalate => 4-Methyl-2-oxopentanoate. (2R,3S)-3-Isopropylmalate + NAD+ <=> (2S)-2-Isopropyl-3-oxosuccinate + NADH + H+ (R04426, EC 1.1.1.85). Catalysed by 3-isopropylmalate dehydrogenase: leuB (A6F65_01284). Then: 4-Methyl-2-oxopentanoate + CO2 <=> (2S)-2-Isopropyl-3-oxosuccinate (R01652). Non-enzymatic.

[Reaction sequence 9]
Step 1: D-Glucose 1-phosphate <=> dTDP-glucose. dTTP + D-Glucose 1-phosphate <=> Diphosphate + dTDP-glucose (R02328, EC 2.7.7.24). Catalysed by glucose-1-phosphate thymidylyltransferase: rmlA1 (A6F65_00841).
Step 2: dTDP-glucose <=> dTDP-4-oxo-6-deoxy-D-glucose. dTDP-glucose <=> dTDP-4-oxo-6-deoxy-D-glucose + H2O (R06513, EC 4.2.1.46). Catalysed by dTDP-glucose 4,6-dehydratase: rffG (A6F65_00838).
Step 3: dTDP-4-oxo-6-deoxy-D-glucose <=> dTDP-4-dehydro-beta-L-rhamnose (R06514, EC 5.1.3.13). Catalysed by dTDP-4-dehydrorhamnose 3,5-epimerase: rfbC (A6F65_00840).
Step 4: dTDP-4-dehydro-beta-L-rhamnose <=> dTDP-L-rhamnose. dTDP-L-rhamnose + NADP+ <=> dTDP-4-dehydro-beta-L-rhamnose + NADPH + H+ (R02777, EC 1.1.1.133). Catalysed by dTDP-4-dehydrorhamnose reductase: rmlD (A6F65_00839).

[Reaction sequence 10]
Step 1: beta-Carotene <=> Echinenone. beta-Carotene + 2 Reduced acceptor + 2 Oxygen <=> Echinenone + 2 Acceptor + 3 H2O (R05345, EC 1.14.99.63). Catalysed by beta-carotene/zeaxanthin 4-ketolase: A6F65_02210.
Step 2: Echinenone <=> Canthaxanthin. Echinenone + 2 Reduced acceptor + 2 Oxygen <=> Canthaxanthin + 2 Acceptor + 3 H2O (R07563, EC 1.14.99.63). Catalysed by beta-carotene/zeaxanthin 4-ketolase: A6F65_02210.
Step 3: Canthaxanthin <=> Phoenicoxanthin. Canthaxanthin + 2 Reduced ferredoxin + H+ + Oxygen <=> Phoenicoxanthin + 2 Oxidized ferredoxin + H2O (R07568, EC 1.14.15.24). Catalysed by beta-carotene 3-hydroxylase: A6F65_02209.
Step 4: Phoenicoxanthin <=> Astaxanthin. Phoenicoxanthin + 2 Reduced ferredoxin + H+ + Oxygen <=> Astaxanthin + 2 Oxidized ferredoxin + H2O (R07572, EC 1.14.15.24). Catalysed by beta-carotene 3-hydroxylase: A6F65_02209.

[Reaction sequence 11]
Step 1: Lycopene <=> gamma-Carotene (R05341, EC 5.5.1.19). Catalysed by lycopene beta-cyclase: A6F65_00932.
Step 2: gamma-Carotene <=> beta-Carotene (R03824, EC 5.5.1.19). Catalysed by lycopene beta-cyclase: A6F65_00932.
Step 3: beta-Carotene <=> beta-Cryptoxanthin. beta-Carotene + 2 Reduced ferredoxin + H+ + Oxygen <=> beta-Cryptoxanthin + 2 Oxidized ferredoxin + H2O (R07558, EC 1.14.15.24). Catalysed by beta-carotene 3-hydroxylase: A6F65_02209.
Step 4: beta-Cryptoxanthin <=> Zeaxanthin. beta-Cryptoxanthin + 2 Reduced ferredoxin + H+ + Oxygen <=> Zeaxanthin + 2 Oxidized ferredoxin + H2O (R07559, EC 1.14.15.24). Catalysed by beta-carotene 3-hydroxylase: A6F65_02209.

[Reaction sequence 12]
Step 1: Chorismate <=> Prephenate (R01715, EC 5.4.99.5). Catalysed by chorismate mutase: tyrA (A6F65_01988).
Step 2: Prephenate <=> Phenylpyruvate. Prephenate <=> Phenylpyruvate + H2O + CO2 (R01373, EC 4.2.1.51). Catalysed by prephenate dehydratase: pheA (A6F65_02514).
Step 3: Phenylpyruvate <=> L-Phenylalanine. L-Phenylalanine + 2-Oxoglutarate <=> Phenylpyruvate + L-Glutamate (R00694, EC 2.6.1.1, 2.6.1.57, 2.6.1.9). Catalysed by aspartate aminotransferase: aspC_1 (A6F65_00628); histidinol-phosphate aminotransferase: hisC2; aromatic-amino-acid transaminase: aspC_2 (A6F65_00852).

[Reaction sequence 13]
Step 1: Chorismate <=> Prephenate. Reaction R01715 (tyrA), as in step 1 of reaction sequence 12.
Step 2: Prephenate <=> L-Arogenate. Oxaloacetate + L-Arogenate <=> L-Aspartate + Prephenate (R01731, EC 2.6.1.57). Catalysed by aromatic-amino-acid transaminase: aspC_2.
Step 3: L-Arogenate <=> L-Tyrosine. L-Arogenate + NAD+ <=> L-Tyrosine + CO2 + NADH + H+ (R00732, EC 1.3.1.43). Catalysed by cyclohexadieny/prephenate dehydrogenase: A6F65_00751.

[Reaction sequence 14]
Step 1: L-Serine <=> O-Acetyl-L-serine. L-Serine + Acetyl-CoA <=> O-Acetyl-L-serine + CoA (R00586, EC 2.3.1.30). Catalysed by serine O-acetyltransferase: cysE (A6F65_02092).
Step 2: O-Acetyl-L-serine + Hydrogen sulfide <=> L-Cysteine. O-Acetyl-L-serine + Hydrogen sulfide <=> L-Cysteine + Acetate (R00897, EC 2.5.1.47). Catalysed by cysteine synthase: cysK_1 (A6F65_01720), cysK_2 (A6F65_02273).

[Reaction sequence 15 (genes listed for only part of it)]
Step 1: GTP <=> 2,5-Diamino-6-(5-phospho-D-ribosylamino)pyrimidin-4(3H)-one. GTP + 4 H2O <=> Formate + 2,5-Diamino-6-(5-phospho-D-ribosylamino)pyrimidin-4(3H)-one + 2 Orthophosphate (R00425, EC 3.5.4.25). Catalysed by GTP cyclohydrolase II: ribBA_1 (A6F65_00622); 3,4-dihydroxy 2-butanone 4-phosphate synthase / GTP cyclohydrolase II: ribBA_2 (A6F65_01635).
Step 2: 2,5-Diamino-6-(5-phospho-D-ribosylamino)pyrimidin-4(3H)-one <=> 5-Amino-6-(5'-phosphoribosylamino)uracil. 2,5-Diamino-6-(5-phospho-D-ribosylamino)pyrimidin-4(3H)-one + H2O <=> 5-Amino-6-(5'-phosphoribosylamino)uracil + Ammonia (R03459, EC 3.5.4.26). Catalysed by diaminohydroxyphosphoribosylaminopyrimidine deaminase / 5-amino-6-(5-phosphoribosylamino)uracil reductase: ribD (A6F65_00855).
Step 3: 5-Amino-6-(5'-phosphoribosylamino)uracil <=> 5-Amino-6-(5'-phospho-D-ribitylamino)uracil. 5-Amino-6-(5'-phospho-D-ribitylamino)uracil + NADP+ <=> 5-Amino-6-(5'-phosphoribosylamino)uracil + NADPH + H+ (R03458, EC 1.1.1.193). Catalysed by diaminohydroxyphosphoribosylaminopyrimidine deaminase / 5-amino-6-(5-phosphoribosylamino)uracil reductase: ribD.
Step 4: 5-Amino-6-(5'-phospho-D-ribitylamino)uracil <=> 5-Amino-6-(1-D-ribitylamino)uracil. Reaction R07280. No gene is listed for this step.
Step 5: New starting compound: D-Ribulose 5-phosphate <=> L-3,4-Dihydroxybutan-2-one 4-phosphate. D-Ribulose 5-phosphate <=> L-3,4-Dihydroxybutan-2-one 4-phosphate + Formate (R07281, EC 4.1.99.12). Catalysed by 3,4-dihydroxy 2-butanone 4-phosphate synthase / GTP cyclohydrolase II: ribBA_2.
Step 6: 5-Amino-6-(1-D-ribitylamino)uracil + L-3,4-Dihydroxybutan-2-one 4-phosphate <=> 6,7-Dimethyl-8-(D-ribityl)lumazine. 5-Amino-6-(1-D-ribitylamino)uracil + L-3,4-Dihydroxybutan-2-one 4-phosphate <=> 6,7-Dimethyl-8-(D-ribityl)lumazine + 2 H2O + Orthophosphate (R04457, EC 2.5.1.78). Catalysed by 6,7-dimethyl-8-ribityllumazine synthase: ribH1 (A6F65_01634).
Step 7: 6,7-Dimethyl-8-(D-ribityl)lumazine <=> Riboflavin. 2 6,7-Dimethyl-8-(D-ribityl)lumazine <=> Riboflavin + 5-Amino-6-(1-D-ribitylamino)uracil (R00066, EC 2.5.1.9). Catalysed by riboflavin synthase: ribE (A6F65_00854).
Step 8: Riboflavin <=> FMN. ATP + Riboflavin <=> ADP + FMN (R00549, EC 2.7.1.26). Catalysed by riboflavin kinase / FMN adenylyltransferase: ribF (A6F65_00346).
Step 9: FMN <=> FAD. ATP + FMN <=> Diphosphate + FAD (R00161, EC 2.7.7.2). Catalysed by riboflavin kinase / FMN adenylyltransferase: ribF.

[Reaction sequence 16 (genes listed for only part of it)]
Step 1: D-Glyceraldehyde 3-phosphate + Pyruvate <=> 1-Deoxy-D-xylulose 5-phosphate. Pyruvate + D-Glyceraldehyde 3-phosphate <=> 1-Deoxy-D-xylulose 5-phosphate + CO2 (R05636, EC 2.2.1.7). Catalysed by 1-deoxy-D-xylulose-5-phosphate synthase: dxs (A6F65_00525).
Step 2: 1-Deoxy-D-xylulose 5-phosphate <=> 2-C-Methyl-D-erythritol 4-phosphate. 2-C-Methyl-D-erythritol 4-phosphate + NADP+ <=> 1-Deoxy-D-xylulose 5-phosphate + NADPH + H+ (R05688, EC 1.1.1.267). Catalysed by 1-deoxy-D-xylulose-5-phosphate reductoisomerase: dxr (A6F65_01966).
Step 3: 2-C-Methyl-D-erythritol 4-phosphate <=> 4-(Cytidine 5'-diphospho)-2-C-methyl-D-erythritol. 2-C-Methyl-D-erythritol 4-phosphate + CTP <=> 4-(Cytidine 5'-diphospho)-2-C-methyl-D-erythritol + Diphosphate (R05633, EC 2.7.7.60). Catalysed by 2-C-methyl-D-erythritol 4-phosphate cytidylyltransferase / 2-C-methyl-D-erythritol 2,4-cyclodiphosphate synthase: ispDF (A6F65_01655).
Step 4: 4-(Cytidine 5'-diphospho)-2-C-methyl-D-erythritol <=> 2-Phospho-4-(cytidine 5'-diphospho)-2-C-methyl-D-erythritol. 4-(Cytidine 5'-diphospho)-2-C-methyl-D-erythritol + ATP <=> 2-Phospho-4-(cytidine 5'-diphospho)-2-C-methyl-D-erythritol + ADP (R05634, EC 2.7.1.148). Catalysed by 4-diphosphocytidyl-2-C-methyl-D-erythritol kinase: ispE (A6F65_01856).
Step 5: 2-Phospho-4-(cytidine 5'-diphospho)-2-C-methyl-D-erythritol <=> 2-C-Methyl-D-erythritol 2,4-cyclodiphosphate. 2-Phospho-4-(cytidine 5'-diphospho)-2-C-methyl-D-erythritol <=> 2-C-Methyl-D-erythritol 2,4-cyclodiphosphate + CMP (R05637, EC 4.6.1.12). Catalysed by 2-C-methyl-D-erythritol 4-phosphate cytidylyltransferase / 2-C-methyl-D-erythritol 2,4-cyclodiphosphate synthase: ispDF.
Step 6: 2-C-Methyl-D-erythritol 2,4-cyclodiphosphate <=> 1-Hydroxy-2-methyl-2-butenyl 4-diphosphate. 2-C-Methyl-D-erythritol 2,4-cyclodiphosphate + 2 Reduced ferredoxin <=> 1-Hydroxy-2-methyl-2-butenyl 4-diphosphate + H2O + 2 Oxidized ferredoxin (R08689, EC 1.17.7.1). Catalysed by (E)-4-hydroxy-3-methylbut-2-enyl-diphosphate synthase: ispG (A6F65_02528). Alternatively: 1-Hydroxy-2-methyl-2-butenyl 4-diphosphate + H2O + Oxidized flavodoxin <=> 2-C-Methyl-D-erythritol 2,4-cyclodiphosphate + Reduced flavodoxin (R10859, EC 1.17.7.3). Catalysed by (E)-4-hydroxy-3-methylbut-2-enyl-diphosphate synthase: ispG.
Step 7: 1-Hydroxy-2-methyl-2-butenyl 4-diphosphate <=> Isopentenyl diphosphate. 1-Hydroxy-2-methyl-2-butenyl 4-diphosphate + 2 Reduced ferredoxin + 2 H+ <=> Isopentenyl diphosphate + 2 Oxidized ferredoxin + H2O (R05884, EC 1.17.7.4). Catalysed by 4-hydroxy-3-methylbut-2-en-1-yl diphosphate reductase: ispH (A6F65_02308).
Step 8: Isopentenyl diphosphate <=> Dimethylallyl diphosphate. Reaction R01123. No gene is listed for this step.

[Reaction sequence 17 (genes listed for only part of it)]
Step 1: L-Aspartate <=> 4-Phospho-L-aspartate. Reaction R00480 (ask), as in step 1 of reaction sequence 6.
Step 2: 4-Phospho-L-aspartate <=> L-Aspartate 4-semialdehyde. Reaction R02291 (asd2), as in step 2 of reaction sequence 6.
Step 3: L-Aspartate 4-semialdehyde <=> (2S,4S)-4-Hydroxy-2,3,4,5-tetrahydrodipicolinate. L-Aspartate 4-semialdehyde + Pyruvate <=> (2S,4S)-4-Hydroxy-2,3,4,5-tetrahydrodipicolinate + H2O (R10147, EC 4.3.3.7). Catalysed by 4-hydroxy-tetrahydrodipicolinate synthase: dapA (A6F65_01385).
Step 4: (2S,4S)-4-Hydroxy-2,3,4,5-tetrahydrodipicolinate <=> 2,3,4,5-Tetrahydrodipicolinate. 2,3,4,5-Tetrahydrodipicolinate + NAD+ + H2O <=> (2S,4S)-4-Hydroxy-2,3,4,5-tetrahydrodipicolinate + NADH + H+ (R04198, EC 1.17.1.8). Catalysed by 4-hydroxy-tetrahydrodipicolinate reductase: dapB (A6F65_00006). Alternatively: 2,3,4,5-Tetrahydrodipicolinate + NADP+ + H2O <=> (2S,4S)-4-Hydroxy-2,3,4,5-tetrahydrodipicolinate + NADPH + H+ (R04199, EC 1.17.1.8). Catalysed by 4-hydroxy-tetrahydrodipicolinate reductase: dapB.
Step 5: 2,3,4,5-Tetrahydrodipicolinate <=> LL-2,6-Diaminoheptanedioate. Reaction R07613. No gene is listed for this step.
Step 6: LL-2,6-Diaminoheptanedioate <=> meso-2,6-Diaminoheptanedioate (R02735, EC 5.1.1.7). Catalysed by diaminopimelate epimerase: dapF (A6F65_01952).
Step 7: meso-2,6-Diaminoheptanedioate <=> L-Lysine. meso-2,6-Diaminoheptanedioate <=> L-Lysine + CO2 (R00451, EC 4.1.1.20). Catalysed by diaminopimelate decarboxylase: lysA (A6F65_01090), btrK (A6F65_01846).

[Reaction sequence 18 (genes listed for only part of it)]
Step 1: L-Glutamate <=> L-Glutamyl-tRNA(Glu). tRNA(Glu) + L-Glutamate + ATP <=> L-Glutamyl-tRNA(Glu) + Diphosphate + AMP (R05578, EC 6.1.1.17). Catalysed by glutamyl-tRNA synthetase: gltX_1 (A6F65_00182), gltX_3 (A6F65_01781).
Step 2: L-Glutamyl-tRNA(Glu) <=> (S)-4-Amino-5-oxopentanoate. Reaction R04109. No gene is listed for this step.
Step 3: (S)-4-Amino-5-oxopentanoate <=> 5-Aminolevulinate. Reaction R02272. No gene is listed for this step.
Step 4: 5-Aminolevulinate <=> Porphobilinogen. 2 5-Aminolevulinate <=> Porphobilinogen + 2 H2O (R00036, EC 4.2.1.24). Catalysed by porphobilinogen synthase: hemB (A6F65_00401).

This pathway is Biosynthesis of secondary metabolites - Paraurantiacibacter namhicola.
KEGG pathway anh01110
Class: Pathway map
